One subsystem of iPN730_U (itsamit/Lachancea-kluyveri), a genome-scale metabolic model of an organism or community that the file does not name: 9 reactions and 11 genes.
The model file names no subsystems; reactions are grouped by the subsystem or pathway that their identifiers have in BiGG, VMH, KEGG or MetaCyc, so a group may be only a fragment of its pathway.

1. 5 10 methylenetetrahydrofolatereductase NADPH, EC 1.5.1.20
   5 10 Methylenetetrahydrofolate + NADPH + 2 H plus => 5_Methyltetrahydrofolate + NADP  (cytosol)
   Genes: G_PCCGCIGL_07422 or G_PCCGCIGL_00422

2. methylenetetrahydrofolate dehydrogenase NADP mitochondrial, EC 1.5.1.5
   5 10 Methylenetetrahydrofolate + NADP <=> 5 10 Methenyltetrahydrofolate + NADPH  (mitochondria)
   Genes: G_PCCGCIGL_01150

3. methenyltetrahydrifikate cyclohydrolase mitochondrial, EC 3.5.4.9
   5 10 Methenyltetrahydrofolate + H2O <=> 10_Formyltetrahydrofolate + H plus  (mitochondria)
   Genes: G_PCCGCIGL_01150

4. Methionyl tRNA formyltransferase mitochondrial, EC 2.1.2.9
   L Methionyl tRNA + 10_Formyltetrahydrofolate => Tetrahydrofolate + N Formylmethionyl tRNA + H plus  (mitochondria)
   Genes: G_PCCGCIGL_07983

5. dihydrofolate reductase mitochondrial, EC 1.5.1.3
   Dihydrofolate + H plus + NADPH => Tetrahydrofolate + NADP  (mitochondria)
   Genes: G_PCCGCIGL_07118

6. formate tetrahydrofolate ligase mitochondrial irreversible, EC 6.3.4.3
   Tetrahydrofolate + ATP + Formate => 10_Formyltetrahydrofolate + Phosphate + ADP  (mitochondria)
   Genes: G_PCCGCIGL_01150

7. tetrahydrofolate aminomethyltransferase mitochondrial, EC 2.1.2.10
   5 10 Methenyltetrahydrofolate + H2O => 5_Formyltetrahydrofolate + H plus  (mitochondria)
   Genes: G_PCCGCIGL_03395 or G_PCCGCIGL_00177 or G_PCCGCIGL_07754 or G_PCCGCIGL_02772 or G_PCCGCIGL_00426

8. methylenetetrahydrofolate dehydrogenase NAD, EC 1.5.1.15
   NAD + 5 10 Methylenetetrahydrofolate => NADH + 5 10 Methenyltetrahydrofolate  (cytosol)
   Genes: G_PCCGCIGL_05528

9. dihydrofolate reductase irreversible, EC 1.5.1.3
   Dihydrofolate + NADPH + H plus => Tetrahydrofolate + NADP  (cytosol)
   Genes: G_PCCGCIGL_07118

Subsystem: One carbon pool by folate